C_acetobutylicum (DriesClose/Validation-PaRMMoSaHN): mycobacterial sulfolipid biosynthesis
Organism: an organism or community that the file does not name
6 reactions and 3 genes.

reaction | equation | compartment | EC | gene rule | PMID
Dodecanoyl-[acyl-carrier-protein] hydrolase | H2O + Dodecanoyl-ACP → H+ + ACP + ddca | cytosol | 3.1.2.21 | BCPNCO_05400 or BCPNCO_11485 or BCPNCO_18680 | -
fatty-acyl-ACP hydrolase | H2O + Decanoyl-ACP → H+ + ACP + Decanoate | cytosol | 3.1.2.14 | - | -
fatty-acyl-ACP hydrolase | H2O + Myristoyl-ACP → H+ + ACP + Myristic acid | cytosol | 3.1.2.14 | - | -
fatty-acyl-ACP hydrolase | H2O + Octanoyl-ACP → H+ + ACP + octanoate | cytosol | 3.1.2.14 | - | -
fatty-acyl-ACP hydrolase | H2O + Octadecanoyl-ACP → H+ + ACP + ocdca | cytosol | 3.1.2.14 | - | -
RXN-9548 | H2O + Stearoyl-[acyl-carrier protein] → H+ + ACP + ocdca | cytosol | 3.1.2.14 | - | -